Pathway: Nitrogen cycle - Paucimonas lemoignei
KEGG pathway plg01310
Organism: Paucimonas lemoignei (Prokaryotes > Bacteria > Betaproteobacteria > Paucimonas)
Projected from a reference pathway through KEGG orthologs, so not all of it need apply to this organism.
Class: Pathway map

This map is essentially the same as map00910 Nitrogen metabolism, but an emphasis here is how chemical compounds are transformed as a biogeochemical cycle and how different microorganisms are involved in specific transformation processes represented by KEGG module M numbers. They include: nitrogen fixation of converting atmospheric nitrogen to ammonia by diazotrophs, such as Rhizobium and Klebsiella, nitrification or oxidation of ammonia to nitrite and nitrate by denitrifying bacteria, such as Nitrosospira, denitrification or reduction of nitrate ultimately to molecular nitrogen by denitrifying bacteria, such as Pseudomonas, dissimilatory nitrate reduction from nitrate to ammonia by many bacteria including Enterobacteria, and annamox or anaerobic ammonium oxidation for conversion of nitrite and ammonium ion directly to molecular nitrogen by certain Planctomycetota. In the nitrogen cycle, eukaryotes are involved only in the energy-consuming assimilatory nitrate reduction. More details of organism groups responsible for each transformation step can be viewed from Taxonomy mapping.

Reactions
Nitrite => Ammonia. Ammonia + 3 NAD+ + 2 H2O <=> Nitrite + 3 NADH + 3 H+ (R00787, EC 1.7.1.15). Catalysed by nitrite reductase (NADH) large subunit: nirB (NCTC10937_04408); nitrite reductase (NADH) small subunit: nirD (NCTC10937_04407).
